One subsystem of AGORA 1.03 Bacteroides sp. 2_1_7, a genome-scale metabolic model of Bacteroides sp. 2_1_7: 30 reactions and 23 genes.

reaction | equation | compartment | EC | gene rule | PMID
4-amino-4-deoxychorismate synthase | chorismate + L-glutamine -> 4-amino-4-deoxychorismate + L-glutamate(1-) | cytosol | 2.6.1.85 | 457388.5.peg.1171 or 457388.5.peg.1796 or 457388.5.peg.1796 | -
4-aminobenzoate synthase | 4-amino-4-deoxychorismate -> 4-Aminobenzoate + H+ + pyruvate | cytosol | 4.1.3.38 | 457388.5.peg.1172 | -
dihydropteroate synthase | 2-Amino-4-hydroxy-6-hydroxymethyl-7,8-dihydropteridine + 4-Aminobenzoate -> Dihydropteroate + H2O | cytosol | - | 457388.5.peg.200 | -
dihydrofolate synthase | ATP + Dihydropteroate + L-glutamate(1-) -> ADP + 7,8-Dihydrofolate + H+ + phosphate | cytosol | 6.3.2.12, 6.3.2.17 | 457388.5.peg.1669 | -
dihydrofolate reductase | 7,8-Dihydrofolate + NADP+ <-> Folate + NADPH | cytosol | - | 457388.5.peg.1386 or 457388.5.peg.728 | -
Dihydrofolate Reductase | 7,8-Dihydrofolate + H+ + NADPH <-> NADP+ + 5,6,7,8-Tetrahydrofolate | cytosol | 1.5.1.3 | 457388.5.peg.1386 or 457388.5.peg.728 | -
Folylpolyglutamate Synthetase | ATP + 4 L-glutamate(1-) + 5,6,7,8-Tetrahydrofolate -> pentaglutamyl folate (THF) + ADP + 3 H2O + H+ + phosphate | cytosol | - | 457388.5.peg.1669 | -
TetrahydrofolateL-glutamate gamma-ligase (ADP-forming) | ATP + L-glutamate(1-) + 5,6,7,8-Tetrahydrofolate -> ADP + H+ + phosphate + Tetrahydrofolyl-[Glu](2) | cytosol | 6.3.2.17 | 457388.5.peg.1669 | -
Formate-Tetrahydrofolate Ligase | ATP + Formate + 5,6,7,8-Tetrahydrofolate -> 10-Formyltetrahydrofolate + ADP + phosphate | cytosol | - | 457388.5.peg.1483 | -
Folylpolyglutamate Synthetase (10Fthf) | 10-Formyltetrahydrofolate + ATP + 4 L-glutamate(1-) -> 10-formyltetrahydrofolate-[Glu](5) + ADP + 3 H2O + H+ + phosphate | cytosol | - | 457388.5.peg.1669 | -
formyltetrahydrofolate deformylase | 10-Formyltetrahydrofolate + H2O -> Formate + H+ + 5,6,7,8-Tetrahydrofolate | cytosol | 3.5.1.10 | 457388.5.peg.1234 | -
Glutamate formiminotransferase (EC 2.1.2.5) @ Glutamate formyltransferase | 5-Formiminotetrahydrofolate + L-glutamate(1-) <-> N-Formimidoyl-L-glutamate + H+ + 5,6,7,8-Tetrahydrofolate | cytosol | - | 457388.5.peg.821 | -
Methenyltetrahydrofolate Cyclohydrolase | H2O + 5,10-Methenyltetrahydrofolate <-> 10-Formyltetrahydrofolate + H+ | cytosol | 1.5.1.15, 3.5.4.9 | 457388.5.peg.1483 or 457388.5.peg.3727 | -
dihydropteroate synthase | 4-Aminobenzoate + 6-hydroxymethyl-dihydropterin pyrophosphate -> Dihydropteroate + Diphosphate | cytosol | 2.5.1.15 | 457388.5.peg.200 | -
dihydropteroate synthase | 2-Amino-4-hydroxy-6-hydroxymethyl-7,8-dihydropteridine diphosphate + 4-Aminobenzoate -> Dihydropteroate + Diphosphate | cytosol | 2.5.1.15 | 457388.5.peg.200 | -
alkaline phosphatase (Dihydroneopterin) | 7,8-dihydroneopterin 3-triphosphate(4-) + 3 H2O -> Dihydroneopterin + 2 H+ + 3 phosphate | cytosol | 3.1.3.1 | 457388.5.peg.1587 or 457388.5.peg.2893 or (457388.5.peg.349 and 457388.5.peg.351) | -
dihydroneopterin aldolase | Dihydroneopterin -> 2-Amino-4-hydroxy-6-hydroxymethyl-7,8-dihydropteridine + glycolaldehyde | cytosol | - | 457388.5.peg.4195 | -
2-amino-4-hydroxy-6-hydroxymethyldihydropteridine diphosphokinase | 2-Amino-4-hydroxy-6-hydroxymethyl-7,8-dihydropteridine + ATP -> 2-Amino-4-hydroxy-6-hydroxymethyl-7,8-dihydropteridine diphosphate + AMP + H+ | cytosol | - | 457388.5.peg.2494 or 457388.5.peg.2583 | -
dihydroneopterin aldolase | Dihydroneopterin -> 6-hydroxymethyl dihydropterin + glycolaldehyde | cytosol | - | 457388.5.peg.4195 | -
6-hydroxymethyl-dihydropterin pyrophosphokinase | 6-hydroxymethyl dihydropterin + ATP -> 6-hydroxymethyl-dihydropterin pyrophosphate + AMP + H+ | cytosol | 2.7.6.3 | 457388.5.peg.2494 or 457388.5.peg.2583 | -
Meso-diaminopimelate D-dehydrogenase | meso-2,6-Diaminoheptanedioate + H2O + NADP+ <-> H+ + L-2-Amino-6-oxopimelate + NADPH + Ammonium | cytosol | - | 457388.5.peg.902 | -
Formiminotetrahydrofolate Cyclodeaminase (Ec 4.3.1.4) | 5-Formiminotetrahydrofolate + 2 H+ <-> 5,10-Methenyltetrahydrofolate + Ammonium | cytosol | - | 457388.5.peg.819 | -
Methylenetetrahydrofolate Dehydrogenase (NADP) | 5,10-Methylenetetrahydrofolate + NADP+ <-> 5,10-Methenyltetrahydrofolate + NADPH | cytosol | 1.5.1.5 | 457388.5.peg.3727 | -
5-Formethyltetrahydrofolate Cyclo-Ligase | 5-formyltetrahydrofolate(2-) + ATP -> ADP + 5,10-Methenyltetrahydrofolate + phosphate | cytosol | 6.3.3.2 | 457388.5.peg.3742 | -
methylenetetrahydrofolate reductase NADPH2 | 5-Methyltetrahydrofolate + NADP+ <-> 2 H+ + 5,10-Methylenetetrahydrofolate + NADPH | cytosol | - | 457388.5.peg.3292 | -
5-Methyltetrahydrofolate:NAD+ Oxidoreductase / Ec:1.5.1.20 | 5-Methyltetrahydrofolate + NAD+ <-> 2 H+ + 5,10-Methylenetetrahydrofolate + NADH | cytosol | - | 457388.5.peg.3292 | -
GTP 7, 8-8, 9-Dihydrolase | GTP + H2O -> Formamidopyrimidine nucleoside triphosphate | cytosol | 3.5.4.16 | 457388.5.peg.3539 | -
Formamidopyrimidine Nucleoside Triphosphate 7, 8-8, 9-Dihydrolase | Formamidopyrimidine nucleoside triphosphate + H2O -> 2,5-Diaminopyrimidine nucleoside triphosphate + Formate + H+ | cytosol | 3.5.4.16 | 457388.5.peg.3539 | -
GTP 7, 8-8, 9-Dihydrolase | 2,5-Diaminopyrimidine nucleoside triphosphate -> 2,5-Diamino-6-(5-triphosphoryl-3,4-trihydroxy-2-oxopentyl)- amino-4-oxopyrimidine | cytosol | 3.5.4.16 | 457388.5.peg.3539 | -
2-Amino-4-Hydroxy-6- (Erythro-1, 2, 3-Trihydroxypropyl) Dihydropteridine Triphosphate 7, 8-8, 9-Dihydrolase | 7,8-dihydroneopterin 3-triphosphate(4-) + H2O -> 2,5-Diamino-6-(5-triphosphoryl-3,4-trihydroxy-2-oxopentyl)- amino-4-oxopyrimidine | cytosol | 3.5.4.16 | 457388.5.peg.3539 | -

Subsystem: Folate metabolism